Pathway: Acarbose and validamycin biosynthesis - Corynebacterium ulcerans 05146
KEGG pathway cuz00525
Organism: Corynebacterium ulcerans 05146 (Prokaryotes > Bacteria > Actinomycetota > Corynebacterium)
The steps and any description are KEGG's general ones. This genome's genes are matched to them by orthology.
Only part of this genome's gene assignments is listed here.
Class: Metabolism > Biosynthesis of other secondary metabolites

Reactions
- D-Glucose 1-phosphate => dTDP-glucose. dTTP + D-Glucose 1-phosphate <=> Diphosphate + dTDP-glucose (R02328, EC 2.7.7.24). Catalysed by glucose-1-phosphate thymidylyltransferase: rfbA (Cul05146_0299).
- dTDP-glucose => dTDP-4-oxo-6-deoxy-D-glucose. dTDP-glucose <=> dTDP-4-oxo-6-deoxy-D-glucose + H2O (R06513, EC 4.2.1.46). Catalysed by dTDP-glucose 4,6-dehydratase: rmlB (Cul05146_0301).
